One subsystem of Treponema_bryantii_NK4A124_[TrebryNK4A124_FD]-draft (thh32/MiMiC2), a genome-scale metabolic model of Treponema bryantii NK4A124: 3 reactions and 2 genes.

reaction | equation | compartment | EC | gene rule | PMID
Propanoate:CoA ligase (AMP-forming) | ATP + CoA + Propionate => H+ + AMP + PPi + Propionyl-CoA | cytosol | 6.2.1.17 | scaffold00008_129241_127694 or scaffold00009_126757_125171 | -
ATP:propanoate adenylyltransferase | ATP + Propionate => PPi + Propionyladenylate | cytosol | 6.2.1.17 | scaffold00008_129241_127694 or scaffold00009_126757_125171 | -
Propionyladenylate:CoA propionyltransferase | CoA + Propionyladenylate => H+ + AMP + Propionyl-CoA | cytosol | 6.2.1.17 | scaffold00008_129241_127694 or scaffold00009_126757_125171 | -

Subsystem: 2-methylcitrate cycle I